Amino Acid Degradation in Helicobacter pylori 26695
Subsystem of iIT341 (SBRG/bigg_models), a genome-scale metabolic model of Helicobacter pylori 26695. It holds 5 reactions and 3 genes.

- L-Isoleucine + 2-Oxoglutarate <=> (S)-3-Methyl-2-oxopentanoate + L-Glutamate in the cytosol. Isoleucine transaminase (EC 2.6.1.42), encoded by HP1468.
- L-Leucine + 2-Oxoglutarate <=> L-Glutamate + 4-Methyl-2-oxopentanoate in the cytosol. Leucine transaminase (EC 2.6.1.42, 2.6.1.6, 2.6.1.67), encoded by HP1468.
- 2-Oxoglutarate + L-Valine <=> 3-Methyl-2-oxobutanoate + L-Glutamate in the cytosol. Valine transaminase (EC 2.6.1.42, 2.6.1.6), encoded by HP1468.
- L-Proline + FAD => H+ + FADH2 + 1-Pyrroline-5-carboxylate in the cytosol. Proline dehydrogenase (EC 1.5.-.-, 1.5.99.8), encoded by HP0056.
- L-Threonine => Ammonium + 2-Oxobutanoate in the cytosol. L-threonine deaminase (EC 4.3.1.19), encoded by HP0132.

Genes: HP1468, HP0056, HP0132